Metabolic pathways - Pectobacterium atrosepticum SCRI1043 (part 8 of 9)
KEGG pathway eca01100
Organism: Pectobacterium atrosepticum SCRI1043 (Prokaryotes > Bacteria > Enterobacteria > Pectobacterium)
Derived from the reference map by orthology, which does not show that the pathway is active here.

[Further reactions]
- Cellobiose <=> D-Glucose. Cellobiose + H2O <=> 2 D-Glucose (R00306, EC 3.2.1.21). Catalysed by beta-glucosidase: bglX; beta-glucosidase: celH.
- Cellulose <=> Cellodextrin. Cellulose + H2O <=> Cellulose + Cellodextrin (R11307, EC 3.2.1.4). Catalysed by endoglucanase: celV (ECA1981).
- Cellodextrin <=> Cellobiose. Cellodextrin + (n-2) H2O <=> (n-2) D-Glucose + Cellobiose (R02887, EC 3.2.1.21). Catalysed by beta-glucosidase: bglX; beta-glucosidase: celH.
- Cellodextrin <=> Cellobiose (R11308, EC 3.2.1.4). Catalysed by endoglucanase: celV.
- beta-D-Glucoside <=> D-Glucose. beta-D-Glucoside + H2O <=> D-Glucose + ROH (R03527, EC 3.2.1.21). Catalysed by beta-glucosidase: bglX; beta-glucosidase: celH.
- D-Glucarate <=> 5-Dehydro-4-deoxy-D-glucarate. D-Glucarate <=> 5-Dehydro-4-deoxy-D-glucarate + H2O (R02752, EC 4.2.1.40). Catalysed by glucarate dehydratase: gudD (ECA3575).
- 5-Dehydro-4-deoxy-D-glucarate <=> 2-Hydroxy-3-oxopropanoate. 5-Dehydro-4-deoxy-D-glucarate <=> Pyruvate + 2-Hydroxy-3-oxopropanoate (R02754, EC 4.1.2.20). Catalysed by 2-dehydro-3-deoxyglucarate aldolase: garL.
- D-Glucarate <=> 2-Dehydro-3-deoxy-D-glucarate. D-Glucarate <=> 2-Dehydro-3-deoxy-D-glucarate + H2O (R08056, EC 4.2.1.40). Catalysed by glucarate dehydratase: gudD.
- L-Gulonate <=> D-Fructuronate. L-Gulonate + NAD+ <=> D-Fructuronate + NADH + H+ (R10848, EC 1.1.1.380). Catalysed by L-gulonate 5-dehydrogenase: rspB (ECA0918).
- L-Xylulose <=> L-Xylulose 1-phosphate. ATP + L-Xylulose <=> ADP + L-Xylulose 1-phosphate (R01902, EC 2.7.1.5). Catalysed by rhamnulokinase: rhaB (ECA0440).
- L-Xylulose 1-phosphate <=> Glycolaldehyde. L-Xylulose 1-phosphate <=> Glycerone phosphate + Glycolaldehyde (R01785, EC 4.1.2.19). Catalysed by rhamnulose-1-phosphate aldolase: rhaD (ECA0438).
- L-Arabinose <=> L-Ribulose (R01761, EC 5.3.1.4). Catalysed by L-arabinose isomerase: araA (ECA2275).
- O-Succinyl-L-homoserine <=> 2-Oxobutanoate. O-Succinyl-L-homoserine + H2O <=> 2-Oxobutanoate + Succinate + Ammonia (R00999, EC 2.5.1.48). Catalysed by cystathionine gamma-synthase: metB.
- O-Succinyl-L-homoserine <=> L-Homocysteine. O-Succinyl-L-homoserine + Hydrogen sulfide <=> L-Homocysteine + Succinate (R01288, EC 2.5.1.48). Catalysed by cystathionine gamma-synthase: metB.
- Indolepyruvate <=> Indole-3-acetaldehyde. Indolepyruvate <=> Indole-3-acetaldehyde + CO2 (R01974, EC 4.1.1.74). Catalysed by indolepyruvate decarboxylase: ipdC (ECA3605).
- 3-Hydroxyanthranilate <=> Cinnavalininate. 2 3-Hydroxyanthranilate + 4 Oxygen <=> Cinnavalininate + 2 Superoxide + 2 Hydrogen peroxide + 2 H+ (R02670, EC 1.11.1.21, 1.11.1.6). Catalysed by catalase: katA (ECA1216); catalase-peroxidase: katB.
- Nicotinate D-ribonucleotide <=> Nicotinate. Nicotinate D-ribonucleotide + Diphosphate + ADP + Orthophosphate <=> Nicotinate + 5-Phospho-alpha-D-ribose 1-diphosphate + ATP + H2O + H+ (R01724, EC 6.3.4.21). Catalysed by nicotinate phosphoribosyltransferase: pncB (ECA2540).
- Nicotinate <=> Nicotinamide. Nicotinamide + H2O <=> Nicotinate + Ammonia (R01268, EC 3.5.1.19). Catalysed by nicotinamidase/pyrazinamidase: pncA (ECA2341).
- Nicotinate D-ribonucleotide <=> Deamino-NAD+. Deamino-NAD+ + H2O <=> AMP + Nicotinate D-ribonucleotide (R03004, EC 3.6.1.22, 3.6.1.9). Catalysed by NAD+ diphosphatase: nudC (ECA0234); nucleoside triphosphate diphosphatase: mazG.
- Nicotinate D-ribonucleotide <=> Nicotinate D-ribonucleoside. Nicotinate D-ribonucleotide + H2O <=> Nicotinate D-ribonucleoside + Orthophosphate (R03346, EC 3.1.3.5). Catalysed by 5'-nucleotidase / UDP-sugar diphosphatase: ushA.
- Nicotinate D-ribonucleoside <=> Nicotinate. Nicotinate D-ribonucleoside + Orthophosphate <=> Nicotinate + alpha-D-Ribose 1-phosphate + H+ (R02295, EC 2.4.2.1). Catalysed by purine-nucleoside phosphorylase: deoD.
- NAD+ <=> NADP+. ATP + NAD+ <=> ADP + NADP+ (R00104, EC 2.7.1.23). Catalysed by NAD+ kinase: ppnK (ECA0841).
- NAD+ <=> NADP+. NADPH + NAD+ <=> NADP+ + NADH (R00112, EC 1.6.1.1). Catalysed by NAD(P) transhydrogenase: sthA (ECA4242).
- NAD+ <=> Nicotinamide. NAD+ + Histone N6-acetyl-L-lysine + H2O <=> Nicotinamide + Histone-L-lysine + O-Acetyl-ADP-ribose + H+ (R10633, EC 2.3.1.286). Catalysed by NAD-dependent protein deacetylase/lipoamidase: cobB (ECA1827).
- NAD+ <=> Nicotinamide. NAD+ + Protein N6-acetyl-L-lysine + H2O <=> Nicotinamide + Protein lysine + O-Acetyl-ADP-ribose + H+ (R10634, EC 2.3.1.286). Catalysed by NAD-dependent protein deacetylase/lipoamidase: cobB.
- NAD+ <=> NADP+. NADPH + NAD+ + H+ <=> NADP+ + NADH + H+ (R13176, EC 7.1.1.1). Catalysed by proton-translocating NAD(P)+ transhydrogenase subunit alpha: pntA (ECA2204); proton-translocating NAD(P)+ transhydrogenase subunit beta: pntB (ECA2205).
- dGDP <=> dGTP. dGTP + Pyruvate <=> dGDP + Phosphoenolpyruvate (R01858, EC 2.7.1.40). Catalysed by pyruvate kinase: pykF, pykA.
- dGDP <=> dGMP. ATP + dGMP <=> ADP + dGDP (R02090, EC 2.7.4.8). Catalysed by guanylate kinase: gmk.
- dCDP <=> dCMP. ATP + dCMP <=> ADP + dCDP (R01665, EC 2.7.4.25). Catalysed by CMP/dCMP kinase: cmk.
- 2-(alpha-D-Mannosyl)-3-phosphoglycerate <=> 2-O-(alpha-D-Mannosyl)-D-glycerate. 2-(alpha-D-Mannosyl)-3-phosphoglycerate + H2O <=> 2-O-(alpha-D-Mannosyl)-D-glycerate + Orthophosphate (R05790, EC 3.1.3.70). Catalysed by mannosyl-3-phosphoglycerate phosphatase: ECA2248.
- L-Galactonate <=> D-Tagaturonate. L-Galactonate + NAD+ <=> D-Tagaturonate + NADH + H+ (R12146, EC 1.1.1.414). Catalysed by L-galactonate 5-dehydrogenase: ECA4382.
- L-Alanine <=> D-Alanine (R00401, EC 5.1.1.1). Catalysed by alanine racemase: alr (ECA3665).
- L-Arginine <=> D-Arginine (R00567, EC 5.1.1.10). Catalysed by amino-acid racemase: ECA1293.
- D-Arginine <=> 5-Guanidino-2-oxopentanoate. D-Arginine + 2-Oxo acid <=> 5-Guanidino-2-oxopentanoate + D-Amino acid (R02924, EC 2.6.1.21). Catalysed by D-alanine transaminase: dat.
- Indole <=> L-Tryptophan. L-Serine + Indole <=> L-Tryptophan + H2O (R00674, EC 4.2.1.20). Catalysed by tryptophan synthase alpha chain: trpA; tryptophan synthase beta chain: trpB.
- Pyridoxal phosphate <=> Pyridoxamine phosphate. Pyridoxamine phosphate + H2O + Oxygen <=> Pyridoxal phosphate + Ammonia + Hydrogen peroxide (R00277, EC 1.4.3.5). Catalysed by pyridoxamine 5'-phosphate oxidase: pdxH.
- Pyridoxamine phosphate <=> Pyridoxamine. ATP + Pyridoxamine <=> ADP + Pyridoxamine phosphate (R02493, EC 2.7.1.35). Catalysed by pyridoxine kinase: pdxY.
- D-Gluconic acid <=> 6-Phospho-D-gluconate. ATP + D-Gluconic acid <=> ADP + 6-Phospho-D-gluconate (R01737, EC 2.7.1.12). Catalysed by gluconokinase: gntV (ECA1839).
- 2-Dehydro-3-deoxy-D-gluconate <=> (4S)-4,6-Dihydroxy-2,5-dioxohexanoate. 2-Dehydro-3-deoxy-D-gluconate + NAD+ <=> (4S)-4,6-Dihydroxy-2,5-dioxohexanoate + NADH + H+ (R01542, EC 1.1.1.127). Catalysed by 2-dehydro-3-deoxy-D-gluconate 5-dehydrogenase: kduD (ECA2401).
- O-Phospho-L-serine <=> L-Cysteine. O-Phospho-L-serine + Hydrogen sulfide <=> L-Cysteine + Orthophosphate (R07274, EC 2.5.1.47). Catalysed by cysteine synthase: cysK, ECA1156.
- Thiamine <=> Thiamin monophosphate. ATP + Thiamine <=> ADP + Thiamin monophosphate (R02134, EC 2.7.1.89). Catalysed by thiamine kinase: ECA1812.
- Thymine <=> Thymidine. Thymidine + Orthophosphate <=> Thymine + 2-Deoxy-D-ribose 1-phosphate (R01570, EC 2.4.2.2, 2.4.2.4). Catalysed by thymidine phosphorylase: deoA (ECA0728); purine/pyrimidine-nucleoside phosphorylase: ECA1104.
- Thymidine <=> dTMP. ATP + Thymidine <=> ADP + dTMP (R01567, EC 2.7.1.21). Catalysed by thymidine kinase: tdk (ECA2327).
- dTTP <=> dTMP. dTTP + H2O <=> dTMP + Diphosphate (R11323, EC 3.6.1.9, 3.6.1.-). Catalysed by nucleoside triphosphate diphosphatase: mazG; nucleoside triphosphate pyrophosphatase: ECA0270.
- dTMP <=> Thymine. dTMP + H2O <=> Thymine + 2-Deoxy-D-ribose 1-phosphate (R12956, EC 3.2.2.10). Catalysed by pyrimidine/purine-5'-nucleotide nucleosidase: ECA1019.
- Thymidine <=> dTMP. dTMP + H2O <=> Thymidine + Orthophosphate (R01569, EC 3.1.3.5, 3.1.3.89). Catalysed by 5'-deoxynucleotidase: ECA3034; 5'-nucleotidase / UDP-sugar diphosphatase: ushA.
- 7,8-Diaminononanoate <=> 8-Amino-7-(carboxyamino)nonanoate. 7,8-Diaminononanoate + CO2 <=> 8-Amino-7-(carboxyamino)nonanoate (R12933, EC 6.3.3.3). Catalysed by dethiobiotin synthetase: ECA2257, bioD.
- 3-Hydroxypimeloyl-CoA <=> 3-Oxopimeloyl-CoA. 3-Hydroxypimeloyl-CoA + NAD+ <=> 3-Oxopimeloyl-CoA + NADH + H+ (R05305, EC 1.1.1.35). Catalysed by 3-hydroxyacyl-CoA dehydrogenase / enoyl-CoA hydratase / 3-hydroxybutyryl-CoA epimerase: ECA3078; 3-hydroxyacyl-CoA dehydrogenase / enoyl-CoA hydratase / 3-hydroxybutyryl-CoA epimerase / enoyl-CoA isomerase: fadB.
- 3-Oxopimeloyl-CoA <=> Glutaryl-CoA. 3-Oxopimeloyl-CoA + CoA <=> Glutaryl-CoA + Acetyl-CoA (R05586, EC 2.3.1.16). Catalysed by acetyl-CoA acyltransferase: fadA, ECA3079.
- Biotin <=> Biotinyl-5'-AMP. ATP + Biotin <=> Diphosphate + Biotinyl-5'-AMP (R01074, EC 6.3.4.15). Catalysed by BirA family transcriptional regulator, biotin operon repressor / biotin---[acetyl-CoA-carboxylase] ligase: birA (ECA0214).
- Biotinyl-5'-AMP <=> Holo-[carboxylase]. Biotinyl-5'-AMP + Apo-[carboxylase] <=> AMP + Holo-[carboxylase] (R05145, EC 6.3.4.15). Catalysed by BirA family transcriptional regulator, biotin operon repressor / biotin---[acetyl-CoA-carboxylase] ligase: birA.
- Allantoate <=> (S)-Ureidoglycine. Allantoate + H2O <=> (S)-Ureidoglycine + Ammonia + CO2 (R02423, EC 3.5.3.9). Catalysed by allantoate deiminase: amaB (ECA3490).
- Urea <=> Urea-1-carboxylate. ATP + Urea + HCO3- <=> ADP + Orthophosphate + Urea-1-carboxylate (R00774, EC 6.3.4.6). Catalysed by urea/guanidine carboxylase: ECA1917, ECA2142.
- Urea-1-carboxylate <=> CO2. Urea-1-carboxylate + H2O <=> 2 CO2 + 2 Ammonia (R00005, EC 3.5.1.54). Catalysed by allophanate hydrolase: ECA2141.
- HCO3- <=> CO2. HCO3- + H+ <=> CO2 + H2O (R10092, EC 4.2.1.1). Catalysed by carbonic anhydrase: ECA3327; carbonic anhydrase: cah (ECA0257).
- (S)-Ureidoglycine <=> Glycine. (S)-Ureidoglycine + Glyoxylate <=> Glycine + Oxalureate (R10908, EC 2.6.1.112). Catalysed by (S)-ureidoglycine---glyoxylate transaminase: pucG (ECA3491).
- Maltose <=> D-Glucose. Maltose + H2O <=> 2 D-Glucose (R00028, EC 3.2.1.20). Catalysed by alpha-glucosidase: ECA1968.
- Maltose <=> D-Glucose. Amylose + n D-Glucose <=> n Maltose (R05196, EC 2.4.1.25). Catalysed by 4-alpha-glucanotransferase: malQ.
- Tetrahydrobiopterin <=> 7,8-Dihydrobiopterin. Tetrahydrobiopterin + NADP+ <=> 7,8-Dihydrobiopterin + NADPH + H+ (R11765, EC 1.5.1.3). Catalysed by dihydrofolate reductase: folA.
- O-Acetyl-L-serine <=> S-Sulfo-L-cysteine. O-Acetyl-L-serine + Thiosulfate <=> S-Sulfo-L-cysteine + Acetate (R03132, EC 2.5.1.144). Catalysed by S-sulfo-L-cysteine synthase (O-acetyl-L-serine-dependent): cysM (ECA0886).
- Naringenin <=> Naringenin 7-O-beta-D-glucoside. Naringenin 7-O-beta-D-glucoside + H2O <=> Naringenin + beta-D-Glucose (R13081, EC 3.2.1.21). Catalysed by beta-glucosidase: bglX; beta-glucosidase: celH.
- L-2,4-Diaminobutanoate <=> 1,3-Diaminopropane. L-2,4-Diaminobutanoate <=> 1,3-Diaminopropane + CO2 (R07650, EC 4.1.1.86). Catalysed by L-2,4-diaminobutyrate decarboxylase: ddc (ECA2244).
- (S)-4-Hydroxymandelonitrile <=> Dhurrin. Dhurrin + H2O <=> (S)-4-Hydroxymandelonitrile + beta-D-Glucose (R10035, EC 3.2.1.21). Catalysed by beta-glucosidase: bglX; beta-glucosidase: celH.
- Reduced FMN <=> FMN. Reduced FMN + NADP+ <=> FMN + NADPH + H+ (R05706, EC 1.5.1.39). Catalysed by FMN reductase [NAD(P)H]: ECA0351.
- Reduced FMN <=> Prenylated FMNH2. Dimethylallyl phosphate + Reduced FMN <=> Prenylated FMNH2 + Orthophosphate (R11225, EC 2.5.1.129). Catalysed by flavin prenyltransferase: ubiX.
- L-Ribulose 5-phosphate <=> L-Ribulose. ATP + L-Ribulose <=> ADP + L-Ribulose 5-phosphate (R02439, EC 2.7.1.16). Catalysed by L-ribulokinase: araB.
- S-(Hydroxymethyl)glutathione <=> S-Formylglutathione. S-(Hydroxymethyl)glutathione + NAD+ <=> S-Formylglutathione + NADH + H+ (R06983, EC 1.1.1.284). Catalysed by S-(hydroxymethyl)glutathione dehydrogenase / alcohol dehydrogenase: adhC.
- S-Formylglutathione <=> Formate. S-Formylglutathione + H2O <=> Formate + Glutathione (R00527, EC 3.1.2.12). Catalysed by S-formylglutathione hydrolase: ECA2715.
- Molybdoenzyme molybdenum cofactor <=> Guanylyl molybdenum cofactor. Molybdoenzyme molybdenum cofactor + GTP <=> Guanylyl molybdenum cofactor + Diphosphate (R11581, EC 2.7.7.77). Catalysed by molybdenum cofactor guanylyltransferase: mobA (ECA0017).
- 5-Oxoproline <=> L-Glutamate. ATP + 5-Oxoproline + 2 H2O <=> ADP + Orthophosphate + L-Glutamate (R00251, EC 3.5.2.9). Catalysed by 5-oxoprolinase (ATP-hydrolysing) subunit A: ECA1353, ECA4486; 5-oxoprolinase (ATP-hydrolysing) subunit B: ECA1351; 5-oxoprolinase (ATP-hydrolysing) subunit C: ECA1352.
- Propanoate <=> Propanoyl phosphate. ATP + Propanoate <=> ADP + Propanoyl phosphate (R01353, EC 2.7.2.1). Catalysed by acetate kinase: ackA.
- D-Tagatose 6-phosphate <=> D-Tagatose 1,6-bisphosphate. D-Tagatose 6-phosphate + ATP <=> D-Tagatose 1,6-bisphosphate + ADP (R03236, EC 2.7.1.11). Catalysed by 6-phosphofructokinase 1: ECA2352, pfkA.
- D-Tagatose 1,6-bisphosphate <=> D-Glyceraldehyde 3-phosphate. D-Tagatose 1,6-bisphosphate <=> Glycerone phosphate + D-Glyceraldehyde 3-phosphate (R01069, EC 4.1.2.40). Catalysed by tagatose 1,6-diphosphate aldolase: ECA2358.
- D-Tagatose 6-phosphate <=> D-Tagatose 1,6-bisphosphate. CTP + D-Tagatose 6-phosphate <=> CDP + D-Tagatose 1,6-bisphosphate (R03237, EC 2.7.1.11). Catalysed by 6-phosphofructokinase 1: ECA2352, pfkA.
- D-Tagatose 6-phosphate <=> D-Tagatose 1,6-bisphosphate. UTP + D-Tagatose 6-phosphate <=> UDP + D-Tagatose 1,6-bisphosphate (R03238, EC 2.7.1.11). Catalysed by 6-phosphofructokinase 1: ECA2352, pfkA.
- D-Tagatose 6-phosphate <=> D-Tagatose 1,6-bisphosphate. ITP + D-Tagatose 6-phosphate <=> IDP + D-Tagatose 1,6-bisphosphate (R03239, EC 2.7.1.11). Catalysed by 6-phosphofructokinase 1: ECA2352, pfkA.
- myo-Inositol 4-phosphate <=> myo-Inositol. myo-Inositol 4-phosphate + H2O <=> myo-Inositol + Orthophosphate (R01186, EC 3.1.3.25). Catalysed by myo-inositol-1(or 4)-monophosphatase: suhB.
- Glycerone <=> Glycerol. Glycerol + NAD+ <=> Glycerone + NADH + H+ (R01034, EC 1.1.1.6). Catalysed by glycerol dehydrogenase: gldA (ECA0846).
- Agmatine <=> N-Carbamoylputrescine. Agmatine + H2O <=> N-Carbamoylputrescine + Ammonia (R01416, EC 3.5.3.12). Catalysed by agmatine deiminase: ECA4273.
- N-Carbamoylputrescine <=> Putrescine. N-Carbamoylputrescine + H2O <=> Putrescine + CO2 + Ammonia (R01152, EC 3.5.1.53). Catalysed by N-carbamoylputrescine amidase: ECA4274.
- 4-Aminobutyraldehyde <=> 4-Aminobutanoate. 4-Aminobutyraldehyde + NAD+ + H2O <=> 4-Aminobutanoate + NADH + H+ (R02549, EC 1.2.1.19). Catalysed by aminobutyraldehyde dehydrogenase: ECA1542.
- Putrescine <=> 4-Aminobutyraldehyde. Putrescine + 2-Oxoglutarate <=> 4-Aminobutyraldehyde + L-Glutamate (R01155, EC 2.6.1.82). Catalysed by putrescine aminotransferase: ECA1543.
- 3,4-Dihydroxymandelaldehyde <=> 3,4-Dihydroxyphenylethyleneglycol. 3,4-Dihydroxyphenylethyleneglycol + NAD+ <=> 3,4-Dihydroxymandelaldehyde + NADH + H+ (R04880, EC 1.1.1.1). Catalysed by S-(hydroxymethyl)glutathione dehydrogenase / alcohol dehydrogenase: adhC; acetaldehyde dehydrogenase / alcohol dehydrogenase: adhE.
- L-Glutamate 5-semialdehyde <=> L-Glutamate. L-Glutamate 5-semialdehyde + NAD+ + H2O <=> L-Glutamate + NADH + H+ (R00245, EC 1.2.1.88). Catalysed by RHH-type transcriptional regulator, proline utilization regulon repressor / proline dehydrogenase / delta 1-pyrroline-5-carboxylate dehydrogenase: putA.
- 3'-Phosphoadenylyl sulfate <=> Adenylyl sulfate. 3'-Phosphoadenylyl sulfate + H2O <=> Adenylyl sulfate + Orthophosphate (R00508, EC 3.1.3.7). Catalysed by 3'(2'), 5'-bisphosphate nucleotidase: cysQ (ECA3601).
- D-Galactose <=> D-Tagatose (R13545, EC 5.3.1.4). Catalysed by L-arabinose isomerase: araA.
- Lactose <=> alpha-D-Glucose + D-Galactose. Lactose + H2O <=> alpha-D-Glucose + D-Galactose (R01678, EC 3.2.1.23). Catalysed by beta-galactosidase: lacZ (ECA1490).
- Raffinose <=> Sucrose. Raffinose + H2O <=> D-Galactose + Sucrose (R01103, EC 3.2.1.22). Catalysed by alpha-galactosidase: rafA (ECA0754).
- Raffinose <=> Melibiose. Raffinose + H2O <=> Melibiose + D-Fructose (R02410, EC 3.2.1.26). Catalysed by beta-fructofuranosidase: scrB.
- Melibiose <=> D-Glucose. Melibiose + H2O <=> D-Galactose + D-Glucose (R01101, EC 3.2.1.22). Catalysed by alpha-galactosidase: rafA.
- Stachyose <=> D-Gal alpha 1->6D-Gal alpha 1->6D-Glucose. Stachyose + H2O <=> D-Gal alpha 1->6D-Gal alpha 1->6D-Glucose + D-Fructose (R03635, EC 3.2.1.26). Catalysed by beta-fructofuranosidase: scrB.
- D-Gal alpha 1->6D-Gal alpha 1->6D-Glucose <=> D-Galactose. D-Gal alpha 1->6D-Gal alpha 1->6D-Glucose + H2O <=> D-Galactose + Melibiose (R05549, EC 3.2.1.22). Catalysed by alpha-galactosidase: rafA.
- Raffinose <=> Stachyose. Stachyose + H2O <=> Raffinose + D-Galactose (R03634, EC 3.2.1.22). Catalysed by alpha-galactosidase: rafA.
- sn-Glycerol 3-phosphate <=> Glycerone phosphate. sn-Glycerol 3-phosphate + NAD+ <=> Glycerone phosphate + NADH + H+ (R00842, EC 1.1.1.94). Catalysed by glycerol-3-phosphate dehydrogenase (NAD(P)+): gpsA (ECA0173).
- sn-Glycerol 3-phosphate <=> Glycerone phosphate. sn-Glycerol 3-phosphate + NADP+ <=> Glycerone phosphate + NADPH + H+ (R00844, EC 1.1.1.94). Catalysed by glycerol-3-phosphate dehydrogenase (NAD(P)+): gpsA.
- sn-Glycerol 3-phosphate <=> Glycerol. ATP + Glycerol <=> ADP + sn-Glycerol 3-phosphate (R00847, EC 2.7.1.30). Catalysed by glycerol kinase: glpK (ECA4267).
- sn-Glycerol 3-phosphate <=> Glycerone phosphate. sn-Glycerol 3-phosphate + FAD <=> Glycerone phosphate + FADH2 (R00848, EC 1.1.5.3). Catalysed by glycerol-3-phosphate dehydrogenase: glpD (ECA4141), glpA (ECA4165); glycerol-3-phosphate dehydrogenase subunit B: glpB (ECA4164); glycerol-3-phosphate dehydrogenase subunit C: glpC (ECA4163).
- sn-Glycerol 3-phosphate <=> 1-Acyl-sn-glycerol 3-phosphate. Acyl phosphate + sn-Glycerol 3-phosphate <=> 1-Acyl-sn-glycerol 3-phosphate + Orthophosphate (R12241, EC 2.3.1.275). Catalysed by acyl phosphate:glycerol-3-phosphate acyltransferase: ECA3591.
- 1-Organyl-2-lyso-sn-glycero-3-phosphocholine <=> 1-Radyl-2-acyl-sn-glycero-3-phosphocholine. 1-Radyl-2-acyl-sn-glycero-3-phosphocholine + H2O <=> 1-Organyl-2-lyso-sn-glycero-3-phosphocholine + Carboxylate (R07387, EC 3.1.1.4). Catalysed by phospholipase A1/A2: pldA.
- 1,2-Diacyl-sn-glycerol <=> Phosphatidate. ATP + 1,2-Diacyl-sn-glycerol <=> ADP + Phosphatidate (R02240, EC 2.7.1.107). Catalysed by diacylglycerol kinase (ATP): dgkA (ECA0629).
- N-Acetyl-D-glucosamine 6-phosphate <=> D-Glucosamine 6-phosphate. N-Acetyl-D-glucosamine 6-phosphate + H2O <=> D-Glucosamine 6-phosphate + Acetate (R02059, EC 3.5.1.25). Catalysed by N-acetylglucosamine-6-phosphate deacetylase: nagA (ECA1325).
- N-Acetyl-D-glucosamine 6-phosphate <=> N-Acetylmuramic acid 6-phosphate. (R)-Lactate + N-Acetyl-D-glucosamine 6-phosphate <=> N-Acetylmuramic acid 6-phosphate + H2O (R08555, EC 4.2.1.126). Catalysed by N-acetylmuramic acid 6-phosphate etherase: ECA3262.
- 3-(Methylthio)propanoate <=> 1,2-Dihydroxy-5-(methylthio)pent-1-en-3-one. 1,2-Dihydroxy-5-(methylthio)pent-1-en-3-one + Oxygen <=> 3-(Methylthio)propanoate + Formate + CO (R07363, EC 1.13.11.53). Catalysed by 1,2-dihydroxy-3-keto-5-methylthiopentene dioxygenase: ECA2986, ECA3485.
- Ethylene glycol <=> Glycolaldehyde. Ethylene glycol + NAD+ <=> Glycolaldehyde + NADH + H+ (R01781, EC 1.1.1.77). Catalysed by lactaldehyde reductase: fucO (ECA0742).
- Phytic acid <=> Inositol 1,2,3,5,6-pentakisphosphate. Phytic acid + H2O <=> Inositol 1,2,3,5,6-pentakisphosphate + Orthophosphate (R03372, EC 3.1.3.26). Catalysed by 4-phytase / acid phosphatase: ECA4198.
- Lactosylceramide <=> Globotriaosylceramide. H2O + Globotriaosylceramide <=> D-Galactose + Lactosylceramide (R05961, EC 3.2.1.22). Catalysed by alpha-galactosidase: rafA.
- Pectate <=> D-Galacturonate. Pectate + H2O <=> D-Galacturonate + Pectate (R01982, EC 3.2.1.15). Catalysed by polygalacturonase: pehA.
- Pectate <=> 4-(4-Deoxy-alpha-D-gluc-4-enuronosyl)-D-galacturonate. Pectate <=> 4-(4-Deoxy-alpha-D-gluc-4-enuronosyl)-D-galacturonate + Pectate (R02361, EC 4.2.2.2, 4.2.2.9). Catalysed by pectate lyase: ECA2135, ECA3112, pelA (ECA4067), pelB (ECA4068), pelC (ECA4069); pectate disaccharide-lyase: pelW (ECA2402); pectate disaccharide-lyase: pelX (ECA4510).
- 4-(4-Deoxy-alpha-D-gluc-4-enuronosyl)-D-galacturonate <=> 5-Dehydro-4-deoxy-D-glucuronate. 4-(4-Deoxy-alpha-D-gluc-4-enuronosyl)-D-galacturonate <=> 2 5-Dehydro-4-deoxy-D-glucuronate (R04382, EC 4.2.2.6). Catalysed by oligogalacturonide lyase: ogl (ECA2426).
- 5-Dehydro-4-deoxy-D-glucuronate <=> (4S)-4,6-Dihydroxy-2,5-dioxohexanoate (R04383, EC 5.3.1.17). Catalysed by 4-deoxy-L-threo-5-hexosulose-uronate ketol-isomerase: kduI1 (ECA2400), kduI2 (ECA4125).
- Digalacturonate <=> 4-Deoxy-L-threo-hex-4-enopyranuronate. Digalacturonate <=> 4-Deoxy-L-threo-hex-4-enopyranuronate + D-Galacturonate (R13198, EC 4.2.2.6). Catalysed by oligogalacturonide lyase: ogl.
- 4-Deoxy-L-threo-hex-4-enopyranuronate <=> 5-Dehydro-4-deoxy-D-glucuronate (R13196, EC 4.2.99.25). Catalysed by unsaturated pyranuronate lyase: kdgF (ECA2399).
- CDP-diacylglycerol <=> Phosphatidylglycerophosphate. CDP-diacylglycerol + sn-Glycerol 3-phosphate <=> CMP + Phosphatidylglycerophosphate (R01801, EC 2.7.8.5). Catalysed by CDP-diacylglycerol---glycerol-3-phosphate 3-phosphatidyltransferase: pgsA (ECA2880).
- Phosphatidylglycerophosphate <=> Phosphatidylglycerol. Phosphatidylglycerophosphate + H2O <=> Phosphatidylglycerol + Orthophosphate (R02029, EC 3.1.3.27). Catalysed by phosphatidylglycerophosphatase A: pgpA (ECA1130); phosphatidylglycerophosphatase B: pgpB (ECA1944).
- Cardiolipin <=> Phosphatidylglycerol. 2 Phosphatidylglycerol <=> Cardiolipin + Glycerol (R07390, EC 2.7.8.-). Catalysed by cardiolipin synthase A/B: cls (ECA2318).
- D-Glucose 6-phosphate <=> D-Glucose. ATP + D-Glucose <=> ADP + D-Glucose 6-phosphate (R00299, EC 2.7.1.2). Catalysed by glucokinase: glk.
- D-Glucose 6-phosphate <=> D-Fructose 6-phosphate (R00771, EC 5.3.1.9). Catalysed by glucose-6-phosphate isomerase: pgi.
- D-Ornithine <=> 5-Amino-2-oxopentanoic acid. D-Ornithine + 2-Oxo acid <=> 5-Amino-2-oxopentanoic acid + D-Amino acid (R02459, EC 2.6.1.21). Catalysed by D-alanine transaminase: dat.
- Lactosylceramide <=> Glucosylceramide. Lactosylceramide + H2O <=> Glucosylceramide + D-Galactose (R03355, EC 3.2.1.23). Catalysed by beta-galactosidase: lacZ.
- Glutathione <=> Cys-Gly. Glutathione + H2O <=> Cys-Gly + L-Glutamate (R00494, EC 3.4.19.13). Catalysed by gamma-glutamyltranspeptidase / glutathione hydrolase: ggt (ECA4379).
- Cys-Gly <=> Glycine + L-Cysteine. Cys-Gly + H2O <=> L-Cysteine + Glycine (R00899, EC 3.4.11.1, 3.4.11.2, 3.4.11.23, 3.4.13.-). Catalysed by leucyl aminopeptidase: pepA (ECA0404); aminopeptidase N: pepN (ECA2539); dipeptidase D: pepD (ECA3467); PepB aminopeptidase: pepB (ECA3230).
- Glutathione <=> (5-L-Glutamyl)-L-amino acid. Glutathione + L-Amino acid <=> Cys-Gly + (5-L-Glutamyl)-L-amino acid (R01262, EC 2.3.2.2). Catalysed by gamma-glutamyltranspeptidase / glutathione hydrolase: ggt.
- Glutathione <=> R-S-Glutathione. RX + Glutathione <=> Halide + R-S-Glutathione (R03522, EC 2.5.1.18). Catalysed by glutathione S-transferase: ECA1072, ECA1587, gst (ECA1938), ECA2690, ECA2716, ECA2791.
- R-S-Glutathione <=> R-S-Cysteinylglycine. R-S-Glutathione + H2O <=> R-S-Cysteinylglycine + L-Glutamate (R03916, EC 2.3.2.2). Catalysed by gamma-glutamyltranspeptidase / glutathione hydrolase: ggt.
- R-S-Cysteinylglycine <=> S-Substituted L-cysteine. R-S-Cysteinylglycine + H2O <=> S-Substituted L-cysteine + Glycine (R04951, EC 3.4.11.1, 3.4.11.2, 3.4.11.23, 3.4.13.-). Catalysed by leucyl aminopeptidase: pepA; aminopeptidase N: pepN; dipeptidase D: pepD; PepB aminopeptidase: pepB.
- Glutathione disulfide <=> Glutathione. 2 Glutathione + NADP+ <=> Glutathione disulfide + NADPH + H+ (R00115, EC 1.8.1.7). Catalysed by glutathione reductase (NADPH): gor (ECA0062).
- Glutathione <=> 5-Oxoproline + Cys-Gly. Glutathione <=> Cys-Gly + 5-Oxoproline (R11861, EC 4.3.2.7). Catalysed by glutathione-specific gamma-glutamylcyclotransferase: chaC (ECA2025).
- Glutathione disulfide <=> Glutathione. Hydrogen peroxide + 2 Glutathione <=> Glutathione disulfide + 2 H2O (R00274, EC 1.11.1.9). Catalysed by glutathione peroxidase: btuE (ECA1833).
- L-Fucose <=> L-Fucono-1,5-lactone. L-Fucose + NAD+ <=> L-Fucono-1,5-lactone + NADH + H+ (R08926, EC 1.1.1.122). Catalysed by D-threo-aldose 1-dehydrogenase: ECA0250.
- 4-Hydroxy-2-oxoglutarate <=> Glyoxylate. 4-Hydroxy-2-oxoglutarate <=> Pyruvate + Glyoxylate (R00470, EC 4.1.3.42). Catalysed by 2-dehydro-3-deoxyphosphogluconate aldolase / (4S)-4-hydroxy-2-oxoglutarate aldolase: eda.
- L-Asparagine <=> L-Aspartate. ATP + L-Aspartate + Ammonia <=> AMP + Diphosphate + L-Asparagine (R00483, EC 6.3.1.1). Catalysed by aspartate--ammonia ligase: asnA (ECA0003).
- L-Asparagine <=> L-Aspartate. L-Asparagine + H2O <=> L-Aspartate + Ammonia (R00485, EC 3.5.1.1). Catalysed by L-asparaginase: ansB1 (ECA1102), ansA (ECA2340), ansB2 (ECA4126); L-asparaginase / beta-aspartyl-peptidase: ECA0132.
- L-Asparagine <=> L-Aspartate. ATP + L-Aspartate + L-Glutamine + H2O <=> AMP + Diphosphate + L-Asparagine + L-Glutamate (R00578, EC 6.3.5.4). Catalysed by asparagine synthase (glutamine-hydrolysing): asnB (ECA1323).
- ITP <=> IDP. ITP + H2O <=> IDP + Orthophosphate (R00719, EC 3.6.1.73). Catalysed by inosine/xanthosine triphosphatase: ECA3898.
- ITP <=> IMP. ITP + H2O <=> IMP + Diphosphate (R00720, EC 3.6.1.66). Catalysed by XTP/dITP diphosphohydrolase: ECA3631; nucleoside triphosphate diphosphatase: mazG.
- ITP <=> IDP. ATP + IDP <=> ADP + ITP (R00722, EC 2.7.4.6). Catalysed by nucleoside-diphosphate kinase: ndk.
- Ethanol <=> Acetaldehyde. Ethanol + NADP+ <=> Acetaldehyde + NADPH + H+ (R00746, EC 1.1.1.2). Catalysed by alcohol/geraniol dehydrogenase (NADP+): ECA3198; alcohol dehydrogenase (NADP+): ECA3950.
- Ethanol <=> Acetaldehyde. Ethanol + NAD+ <=> Acetaldehyde + NADH + H+ (R00754, EC 1.1.1.1). Catalysed by S-(hydroxymethyl)glutathione dehydrogenase / alcohol dehydrogenase: adhC; acetaldehyde dehydrogenase / alcohol dehydrogenase: adhE.
- Maltose 6'-phosphate <=> D-Glucose 6-phosphate. H2O + Maltose 6'-phosphate <=> D-Glucose + D-Glucose 6-phosphate (R00838, EC 3.2.1.122). Catalysed by maltose-6'-phosphate glucosidase: aglB, ECA3226.
- D-Ribose <=> D-Ribose 5-phosphate. ATP + D-Ribose <=> ADP + D-Ribose 5-phosphate (R01051, EC 2.7.1.15). Catalysed by ribokinase: rbsK (ECA0014).
- ADP-ribose <=> D-Ribose 5-phosphate. ADP-ribose + H2O <=> AMP + D-Ribose 5-phosphate (R01054, EC 3.6.1.13, 3.6.1.-). Catalysed by ADP-ribose diphosphatase: nudF (ECA0331); ADP compounds hydrolase: nudE (ECA4100).
- Butanal <=> Butanoyl-CoA. Butanal + CoA + NAD+ <=> Butanoyl-CoA + NADH + H+ (R01172, EC 1.2.1.10). Catalysed by acetaldehyde dehydrogenase / alcohol dehydrogenase: adhE; acetaldehyde dehydrogenase: nahO.
- O-Acetyl-L-homoserine <=> L-Homocysteine. O-Acetyl-L-homoserine + Hydrogen sulfide <=> L-Homocysteine + Acetate (R01287, EC 2.5.1.49). Catalysed by O-acetylhomoserine (thiol)-lyase: ECA0820.
- 2-Oxosuccinamate <=> Oxaloacetate. 2-Oxosuccinamate + H2O <=> Oxaloacetate + Ammonia (R00348, EC 3.5.1.3). Catalysed by omega-amidase: ECA3489.
- Phenyllactate <=> Phenylpyruvate. Phenyllactate + NAD+ <=> Phenylpyruvate + NADH + H+ (R01370, EC 1.1.1.237). Catalysed by hydroxycarboxylate dehydrogenase B: ECA1527.
